One subsystem of 1211813.139 (emmamglass/ProbioticsAndWomensHealth), a genome-scale metabolic model of Alistipes ihumii AP11: 5 reactions and 4 genes.
The model file names no subsystems; reactions are grouped by the subsystem or pathway that their identifiers have in BiGG, VMH, KEGG or MetaCyc, so a group may be only a fragment of its pathway.
Gene identifiers with a prefix, such as ald:GFH31_04160, appear to be sequence matches in KEGG and can belong to other species.

1. Propane-1,2-diol:NAD+ oxidoreductase, EC 1.1.1.77
   1,2-Propanediol + NAD ⇌ NADH + H+ + L-Lactaldehyde  (cytosol)
   Genes: ald:GFH31_04160

2. ATP:propanoate phosphotransferase, EC 2.7.2.1, 2.7.2.15
   Propionate + ATP ⇌ ADP + Propionyl phosphate  (cytosol)
   Genes: ald:GFH31_00730

3. PTAALT-RXN, EC 2.3.1.-, 2.3.1.222, 2.3.1.8
   Phosphate + Propionyl-CoA ⇌ Propionyl phosphate + CoA  (cytosol)
   Genes: ald:GFH31_00725

4. Glycerone-Phosphate Phosphate-Lyase (Methylglyoxal-Forming), EC 4.2.3.3
   Glycerone-phosphate → 2-Oxopropanal + Phosphate  (cytosol)
   Genes: ald:GFH31_04135

5. Formate C-Acetyltransferase, EC 2.3.1.-, 2.3.1.54
   CoA + 2-Oxobutyrate ⇌ Formate + Propionyl-CoA  (cytosol)

Genes: ald:GFH31_00725, ald:GFH31_04160, ald:GFH31_00730, ald:GFH31_04135

Subsystem: Propanoate metabolism